Path2Models BMID000000140259: Ascorbate and aldarate metabolism
Organism: Bacillus amyloliquefaciens LL3
2 reactions and 3 genes.
The model assigns no subsystems; reactions are grouped by the KEGG pathway of their KEGG reaction, so a group may be only a fragment of its pathway. Arrows are two-way because the pipeline did not curate directions.

reaction | equation | compartment | EC | gene rule | PMID
L-ribulose-5-phosphate 4-epimerase | D-xylulose 5-phosphate(2-) ⇌ L-ribulose 5-phosphate(2-) | intracellular | 5.1.3.4 | LL3_02967 | -
UDP-glucose:NAD+ 6-oxidoreductase | H2O + UDP-D-glucose(2-) + 2 NAD(+) ⇌ 3 H(+) + 2 NADH(2-) + UDP-alpha-D-glucuronate(3-) | intracellular | 1.1.1.22 | LL3_03693 or LL3_03769 | -